KBase model GCF_001618885.1: beta-Alanine metabolism
Organism: Staphylococcus condimenti
4 reactions and 4 genes.
The model file names no subsystems; reactions are grouped by the subsystem or pathway that their identifiers have in BiGG, VMH, KEGG or MetaCyc, so a group may be only a fragment of its pathway.

1. L-aspartate 1-carboxy-lyase (beta-alanine-forming), EC 4.1.1.11, 4.1.1.15
   L-Aspartate + H+ → CO2 + beta-Alanine  (cytosol)
   Genes: A4G25_RS09845

2. 3-aminopropanal:NAD+ oxidoreductase, EC 1.2.1.-, 1.2.1.19, 1.2.1.3
   NADH + 2 H+ + beta-Alanine ⇌ H2O + NAD + 3-Aminopropanal  (cytosol)
   Genes: A4G25_RS12040 and A4G25_RS12615

3. primary-amine oxidase, EC 1.4.3.21, 1.4.3.22, 1.4.3.6
   NH3 + H2O2 + 3-Aminopropanal → H2O + O2 + 1,3-Propanediamine  (cytosol)

4. (R)-Pantoate:beta-alanine ligase (AMP-forming), EC 6.3.2.1
   ATP + beta-Alanine + Pantoate → PPi + AMP + 2 H+ + PAN  (cytosol)
   Genes: A4G25_RS09850